A KEGG organism pathway
Organism: Clostridium felsineum DSM 7320 (Prokaryotes > Bacteria > Clostridia > Clostridium)
The steps and any description are KEGG's general ones. This genome's genes are matched to them by orthology.

[Reactions]
* Succinate + Quinone => Fumarate + Hydroquinone. Quinone + Succinate <=> Hydroquinone + Fumarate (R02164, EC 1.3.5.1). Catalysed by succinate dehydrogenase flavoprotein subunit: frdA (CROST_012530); succinate dehydrogenase iron-sulfur subunit: frdB (CROST_012520).

[Other genes on the map]
* atpA (CROST_037280): ATP synthase subunit alpha [K02111; EC 7.1.2.2, 7.2.2.1]
* atpD (CROST_037260): ATP synthase subunit beta, sodium ion specific [K02112; EC 7.1.2.2, 7.2.2.1]
* atpG (CROST_037270): ATP synthase gamma chain, sodium ion specific [K02115]
* atpH (CROST_037290): ATP synthase subunit delta, sodium ion specific [K02113]
* atpC (CROST_037250): ATP synthase epsilon chain [K02114]
* atpB (CROST_037320): ATP synthase subunit a [K02108]
* atpF (CROST_037300): ATP synthase subunit b, sodium ion specific [K02109]
* atpE (CROST_037310): ATP synthase subunit c [K02110]
* ppaC (CROST_021070): Manganese-dependent inorganic pyrophosphatase [K15986; EC 3.6.1.1]
* ppk (CROST_011010): Polyphosphate kinase [K00937; EC 2.7.4.1]

The pathway described above: Oxidative phosphorylation - Clostridium felsineum DSM 7320
KEGG pathway crw00190
Class: Metabolism > Energy metabolism

[Modules complete in this genome]
* F-type ATPase, prokaryotes and chloroplasts (M00157)
